AGORA2 Salmonella enterica subsp enterica serovar Dublin str UC16: Reactions with no subsystem
Organism: Salmonella enterica subsp enterica serovar Dublin str UC16
34 reactions and 24 genes.

- ADP [cytosol] + 4 proton [periplasm] + hydrogenphosphate [cytosol] → ATP [cytosol] + Water [cytosol] + 3 proton [cytosol]. ATP synthase (four protons for one ATP), periplasmatic, no gene assigned.
- 2 proton [cytosol] + 0.5 O2 [cytosol] + Ubiquinol-8 [cytosol] → Water [cytosol] + 2 proton [periplasm] + Ubiquinone-8 [cytosol]. cytochrome oxidase bd (ubiquinol-8: 2 protons), periplasmatic, no gene assigned.
- Formate [cytosol] + 3 proton [cytosol] + Ubiquinone-8 [cytosol] → Carbon dioxide [cytosol] + 2 proton [periplasm] + Ubiquinol-8 [cytosol]. formate dehydrogenase (quinone-8: 2 protons), periplasmatic, no gene assigned.
- 2 Fe2+ + proton + Nicotinamide adenine dinucleotide ⇌ 2 Fe3+ + Nicotinamide adenine dinucleotide - reduced in the cytosol. Fe2 NAD oxidoreductase, encoded by A670_RS24315.
- 0.0079397 10-Formyltetrahydrofolate + 0.0079397 2-Demethylmenaquinone 8 + 0.0079397 5-Methyltetrahydrofolate + 0.0079397 acyl carrier protein + 0.0018061 Peptidoglycan polymer (n subunits) + 0.0079397 Adenosylcobalamin + 0.26756 L-alanine + 0.0079397 S-Adenosyl-L-methionine + 0.1934 L-arginine + 0.14833 L-asparagine + 0.14833 L-aspartate + 41.2914 ATP + 0.0079397 calcium(2+) + 0.0079397 Chloride + 0.0085871 cardiolipin (tetraoctadecanoyl, n-C18:0) + 0.0085871 cardiolipin (14-methyl-hexadecanoyl, anteiso-C17) + 0.0085871 cardiolipin (15-methyl-hexadecanoyl, iso-C17) + 0.0079397 Coenzyme A + 0.0079397 Co2+ + 0.025039 core oligosaccharide lipid A + 0.026124 CTP + 0.0079397 Cu2+ + 0.056954 L-cysteine + 0.012872 dATP + 0.014001 dCTP + 0.014001 dGTP + DNA replication + 0.02504 dTDP-L-rhamnose + 0.012872 dTTP + 0.0079397 Flavin adenine dinucleotide oxidized + 0.0079397 Fe2+ + 0.0079397 Fe3+ + 0.261 L-glutamine + 0.261 L-glutamate + 0.40933 Glycine + 0.0079397 Reduced glutathione + 0.042403 GTP + 41.257 proton + 0.081948 L-histidine + 0.27043 L-isoleucine + 0.0079397 potassium + 0.02504 KDO(2)-lipid IV(A) with laurate + 0.34746 L-leucine + 0.3237 L-lysine + 0.1135 L-methionine + 0.0079397 magnesium + 0.0079397 Mn2+ + 0.0079397 Menaquinone 8 + 0.0079397 Nicotinamide adenine dinucleotide + 0.0079397 Nicotinamide adenine dinucleotide phosphate + 0.0085871 phosphatidylethanolamine (dioctadecanoyl, n-C18:0) + 0.0085871 Phosphatidylethanolamine (14-methyl-hexadecanoyl, anteiso-C17) + 0.0085871 Phosphatidylethanolamine (15-methyl-hexadecanoyl, iso-C17) + 0.0085871 Phosphatidylglycerol (dioctadecanoyl, n-C18:0) + 0.0085871 Phosphatidylglycerol (14-methyl-hexadecanoyl, anteiso-C17) + 0.0085871 Phosphatidylglycerol (15-methyl-hexadecanoyl, iso-C17) + 0.17619 L-phenylalanine + 0.0079397 Protoheme + 0.16103 L-proline + Protein biosynthesis + 0.0079397 Putrescine + 0.0079397 Pyridoxal 5-phosphate + 0.0079397 Ubiquinone-8 + 0.0079397 Riboflavin + RNA transcription + 0.21675 L-serine + 0.0079397 Siroheme + 0.0079397 sulfate + 0.0079397 Spermidine + 0.0079397 5,6,7,8-Tetrahydrofolate + 0.0079397 Thiamine diphosphate + 0.18684 L-threonine + 0.054496 L-tryptophan + 0.11104 L-tyrosine + 0.0018061 Undecaprenyl diphosphate + 0.028225 UTP + 0.30772 L-valine + 0.0079397 Zinc → 0.0072242 Peptidoglycan polymer (n-1 subunits) + 41.257 ADP + 0.0079397 apoprotein + Produced biomass + 0.0079397 Cobinamide + 0.0079397 5,6-Dimethylbenzimidazole + 45.354 Water + 41.2491 hydrogenphosphate + 0.18489 Diphosphate in the cytosol. bio1, no gene assigned.
- proton + Nicotinamide adenine dinucleotide - reduced + Riboflavin → Nicotinamide adenine dinucleotide + Reduced riboflavin in the cytosol. flavin reductase (NAD) (EC 1.5.1.36, 1.5.1.41), encoded by A670_RS08370.
- Reduced ferredoxin + Nicotinamide adenine dinucleotide phosphate → Oxidized ferredoxin + proton + Nicotinamide adenine dinucleotide phosphate - reduced in the cytosol. frdo (EC 1.18.1.2), encoded by A670_RS24645 or WP_000796303.1.
- Hydrogen [cytosol] + 2 proton [cytosol] + Ubiquinone-8 [cytosol] → 2 proton [periplasm] + Ubiquinol-8 [cytosol]. hydrogenase (ubiquinone-8: 2 protons), periplasmatic, no gene assigned.
- proton + Nicotinamide adenine dinucleotide - reduced + Ubiquinone-8 → Nicotinamide adenine dinucleotide + Ubiquinol-8 in the cytosol. NADH dehydrogenase (ubiquinone-8 ) (EC 1.6.5.3), encoded by WP_072103987.1 or WP_000211053.1 or A670_RS11120.
- 4.5 proton [cytosol] + Nicotinamide adenine dinucleotide - reduced [cytosol] + Ubiquinone-8 [cytosol] → 3.5 proton [periplasm] + Nicotinamide adenine dinucleotide [cytosol] + Ubiquinol-8 [cytosol]. NADH dehydrogenase (ubiquinone-8 & 3.5 protons), periplasmatic, no gene assigned.
- 2 proton [cytosol] + Nitrate [cytosol] + Ubiquinol-8 [cytosol] → Water [cytosol] + 2 proton [periplasm] + Nitrite [cytosol] + Ubiquinone-8 [cytosol]. Nitrate reductase (Ubiquinol-8), periplasmatic, no gene assigned.
- 5 proton + 3 Nicotinamide adenine dinucleotide - reduced + Nitrite → 2 Water + 3 Nicotinamide adenine dinucleotide + Ammonium in the cytosol. nitrite Reductase (NADH) (EC 1.7.1.15), encoded by 1192688.3.3706_51.peg.
- 5 proton + 3 Nicotinamide adenine dinucleotide phosphate - reduced + Nitrite → 2 Water + 3 Nicotinamide adenine dinucleotide phosphate + Ammonium in the cytosol. Nitrite reductase (NADP) (EC 1.7.1.4), encoded by 1192688.3.3706_51.peg.
- 6 Ferricytochrome c + 2 Water + Ammonium ⇌ 6 Ferrocytochrome C + 8 proton + Nitrite in the cytosol. Cytochrome c nitrite reductase (EC 1.7.2.2), encoded by A670_RS15245.
- Nitrate [periplasm] + Ubiquinol-8 [cytosol] → Water [periplasm] + Nitrite [periplasm] + Ubiquinone-8 [cytosol]. Respiratory nitrate reductase, periplasmic (Ubiquinol), periplasmatic, no gene assigned.
- 2 proton [periplasm] + 3 Menaquinol 8 [cytosol] + Nitrite [periplasm] → 2 Water [periplasm] + 3 Menaquinone 8 [cytosol] + Ammonium [periplasm]. Ammonia-forming cytochrome c nitrite reductase, periplasmic (Menaquinol), periplasmatic, no gene assigned.
- Hydrogen [cytosol] + 2 proton [cytosol] + Menaquinone 8 [cytosol] → 2 proton [periplasm] + Menaquinol 8 [cytosol]. Hydrogenase (menaquinone8: 2 protons), periplasmatic, no gene assigned.
- 4 proton [cytosol] + Menaquinol 8 [cytosol] + 0.5 O2 [cytosol] → Water [cytosol] + 4 proton [periplasm] + Menaquinone 8 [cytosol]. Cytochrome oxidase, proton pump (Menaquinol), periplasmatic, no gene assigned.
- proton + Menaquinone 8 + Nicotinamide adenine dinucleotide - reduced → Menaquinol 8 + Nicotinamide adenine dinucleotide in the cytosol. NADH dehydrogenase (menaquinone-8 & 0 protons) (EC 1.6.5.3), encoded by A670_RS11120 or WP_000211053.1 or WP_072103987.1.
- 2 proton [cytosol] + Menaquinol 8 [cytosol] + 0.5 O2 [cytosol] → Water [cytosol] + 2 proton [periplasm] + Menaquinone 8 [cytosol]. cytochrome oxidase bd (menaquinol-8: 2 protons), periplasmatic, no gene assigned.
- Dimethyl sulfoxide + Menaquinol 8 → Dimethyl sulfide + Water + Menaquinone 8 in the cytosol. Dimethyl sulfoxide reductase (Menaquinol 8) (EC 1.8.5.3), encoded by (A670_RS09650 or A670_RS15395 or A670_RS28855) and (A670_RS0105970 or A670_RS0105405) and (A670_RS15390 or A670_RS28165 or A670_RS09655).
- Dimethyl sulfoxide [periplasm] + Menaquinol 8 [cytosol] → Dimethyl sulfide [periplasm] + Water [periplasm] + Menaquinone 8 [cytosol]. Dimethyl sulfoxide reductase (Menaquinol), periplasmatic, no gene assigned.
- 2 proton [cytosol] + Menaquinol 8 [cytosol] + Nitrate [cytosol] → Water [cytosol] + 2 proton [periplasm] + Menaquinone 8 [cytosol] + Nitrite [cytosol]. Nitrate reductase (Menaquinol-8), periplasmatic, no gene assigned.
- Menaquinol 8 [cytosol] + Nitrate [periplasm] → Water [periplasm] + Menaquinone 8 [cytosol] + Nitrite [periplasm]. Respiratory nitrate reductase, periplasmic (Menaquinol), periplasmatic, no gene assigned.
- 2 proton [periplasm] + Nitrite [periplasm] + 3 Ubiquinol-8 [cytosol] → 2 Water [periplasm] + Ammonium [periplasm] + 3 Ubiquinone-8 [cytosol]. Ammonia-forming cytochrome c nitrite reductase, periplasmic (Ubiquinol), periplasmatic, no gene assigned.
- proton + Menaquinol 8 + Trimethylamine N-oxide → Water + Menaquinone 8 + trimethylamine in the cytosol. Trimethylamine N-oxide reductase (menaquinol 8) (EC 1.6.6.9), encoded by (A670_RS09650 or A670_RS15395 or A670_RS28855) and (A670_RS09655 or A670_RS15390 or A670_RS28165) and (A670_RS0105970 or A670_RS0105405).
- proton [periplasm] + Menaquinol 8 [cytosol] + Trimethylamine N-oxide [periplasm] → Water [periplasm] + Menaquinone 8 [cytosol] + trimethylamine [periplasm]. Trimethylamine N-oxide reductase menaquinol 8 (extracellular) irreversible, periplasmatic, no gene assigned.
- 2-Demethylmenaquinol 8 [cytosol] + proton [periplasm] + Trimethylamine N-oxide [periplasm] ⇌ 2-Demethylmenaquinone 8 [cytosol] + Water [periplasm] + trimethylamine [periplasm]. Trimethylamine N-oxide reductase demethylmenaquinol 8 (extracellular), periplasmatic, no gene assigned.
- 2-Demethylmenaquinone 8 + Hydrogen → 2-Demethylmenaquinol 8 in the cytosol. Hydrogenase (Demethylmenaquinone-8: 2 protons) (EC 1.12.99.6), encoded by (A670_RS27960 or A670_RS26920 or A670_RS07830) and (A670_RS07815 or A670_RS27965 or A670_RS26915).
- 2-Demethylmenaquinol 8 + Dimethyl sulfoxide → 2-Demethylmenaquinone 8 + Dimethyl sulfide + Water in the cytosol. Dimethyl sulfoxide reductase (Demethylmenaquinol 8) (EC 1.8.5.3), encoded by (A670_RS09655 or A670_RS15390 or A670_RS28165) and (A670_RS0105970 or A670_RS0105405) and (A670_RS09650 or A670_RS28855 or A670_RS15395).
- 2-Demethylmenaquinone 8 + proton + Nicotinamide adenine dinucleotide - reduced → 2-Demethylmenaquinol 8 + Nicotinamide adenine dinucleotide in the cytosol. NADH dehydrogenase (demethylmenaquinone-8 & 0 protons) (EC 1.6.5.3), encoded by WP_072103987.1 or WP_000211053.1 or A670_RS11120.
- 2-Demethylmenaquinol 8 [cytosol] + Dimethyl sulfoxide [periplasm] → 2-Demethylmenaquinone 8 [cytosol] + Dimethyl sulfide [periplasm] + Water [periplasm]. Dimethyl sulfoxide reductase (2-demethylmenaquinone), periplasmatic, no gene assigned.
- 2-Demethylmenaquinol 8 + proton + Trimethylamine N-oxide → 2-Demethylmenaquinone 8 + Water + trimethylamine in the cytosol. Trimethylamine N-oxide reductase (demethylmenaquinol 8) (EC 1.6.6.9), encoded by (A670_RS28165 or A670_RS15390 or A670_RS09655) and (A670_RS0105970 or A670_RS0105405) and (A670_RS09650 or A670_RS15395 or A670_RS28855).
- Glycerol 3-phosphate + Chinone ⇌ Dihydroxyacetone phosphate + Hydroquinone in the cytosol. sn-glycerol 3-phosphate:quinone oxidoreductase, encoded by WP_000448179.1.

Genes: A670_RS09650, A670_RS15395, A670_RS28855, A670_RS0105970, A670_RS0105405, A670_RS15390, A670_RS28165, A670_RS09655, A670_RS24315, A670_RS08370, A670_RS24645, WP_000796303.1, A670_RS27960, A670_RS26920, A670_RS07830, A670_RS07815, A670_RS27965, A670_RS26915, A670_RS11120, WP_000211053.1, WP_072103987.1, 1192688.3.3706_51.peg, A670_RS15245, WP_000448179.1